Naphthalene degradation - Prosthecochloris sp. SCSIO W1103
KEGG pathway proi00626
Organism: Prosthecochloris sp. SCSIO W1103 (Prokaryotes > Bacteria > Chlorobiota > Prosthecochloris)
Genes are placed on KEGG's reference pathway by orthology. The organism may not use every step.
Only part of this genome's gene assignments is listed here.
Class: Metabolism > Xenobiotics biodegradation and metabolism

## Reactions
- 1-Hydroxymethylnaphthalene => 1-Naphthaldehyde. 1-Hydroxymethylnaphthalene + NAD+ <=> 1-Naphthaldehyde + NADH + H+ (R06917, EC 1.1.1.1). Catalysed by alcohol dehydrogenase, propanol-preferring: OO005_07405.
- (2-Naphthyl)methanol => 2-Naphthaldehyde. (2-Naphthyl)methanol + NAD+ <=> 2-Naphthaldehyde + NADH + H+ (R06927, EC 1.1.1.1). Catalysed by alcohol dehydrogenase, propanol-preferring: OO005_07405.
